# Inositol phosphate metabolism - Shigella flexneri 2002017 (serotype Fxv)
KEGG pathway sfe00562
Organism: Shigella flexneri 2002017 (serotype Fxv) (Prokaryotes > Bacteria > Enterobacteria > Shigella)
Derived from the reference map by orthology, which does not show that the pathway is active here.
Class: Metabolism > Carbohydrate metabolism

[Reactions]
- 1D-myo-Inositol 3-phosphate => myo-Inositol. 1D-myo-Inositol 3-phosphate + H2O <=> myo-Inositol + Orthophosphate (R01187, EC 3.1.3.25). Catalysed by myo-inositol-1(or 4)-monophosphatase: suhB (SFxv_2836).
- Inositol 1-phosphate => myo-Inositol. Inositol 1-phosphate + H2O <=> myo-Inositol + Orthophosphate (R01185, EC 3.1.3.25). Catalysed by myo-inositol-1(or 4)-monophosphatase: suhB.
- Glycerone phosphate => D-Glyceraldehyde 3-phosphate. D-Glyceraldehyde 3-phosphate <=> Glycerone phosphate (R01015, EC 5.3.1.1). Catalysed by triosephosphate isomerase (TIM): tpiA (SFxv_4358).
- myo-Inositol 4-phosphate => myo-Inositol. myo-Inositol 4-phosphate + H2O <=> myo-Inositol + Orthophosphate (R01186, EC 3.1.3.25). Catalysed by myo-inositol-1(or 4)-monophosphatase: suhB.
- Phytic acid => Inositol 1,2,3,5,6-pentakisphosphate. Phytic acid + H2O <=> Inositol 1,2,3,5,6-pentakisphosphate + Orthophosphate (R03372, EC 3.1.3.26). Catalysed by 4-phytase / acid phosphatase: appA (SFxv_1064).
